Rhodopseudomonas_palustris_CGA009_SEED_model (yw595/SEED): Pentose phosphate pathway
Organism: Rhodopseudomonas palustris CGA009
5 reactions and 5 genes.

1. Sedoheptulose-7-phosphate:D-glyceraldehyde-3-phosphate, EC 2.2.1.1
   Glyceraldehyde3-phosphate + Sedoheptulose7-phosphate ⇌ ribose-5-phosphate + D-Xylulose5-phosphate  (cytosol)
   Genes: (peg.4620) or (peg.942)

2. D-Fructose 6-phosphate:D-glyceraldehyde-3-phosphate glycolaldehyde, EC 2.2.1.1
   D-fructose-6-phosphate + Glyceraldehyde3-phosphate ⇌ D-Xylulose5-phosphate + D-Erythrose4-phosphate  (cytosol)
   Genes: (peg.4620) or (peg.942)

3. D-Ribulose-5-phosphate 3-epimerase, EC 5.1.3.1
   D-Ribulose5-phosphate ⇌ D-Xylulose5-phosphate  (cytosol)
   Genes: peg.3795

4. Sedoheptulose-7-phosphate:D-glyceraldehyde-3-phosphate, EC 2.2.1.2
   Glyceraldehyde3-phosphate + Sedoheptulose7-phosphate ⇌ D-fructose-6-phosphate + D-Erythrose4-phosphate  (cytosol)
   Genes: peg.3615

5. beta-D-Glucose-6-phosphate:NADP+ 1-oxoreductase, EC 1.1.1.49
   NADP + beta-D-Glucose 6-phosphate ⇌ NADPH + H+ + 6-phospho-D-glucono-1-5-lactone  (cytosol)
   Genes: peg.3617

Genes: peg.4620, peg.942, peg.3615, peg.3795, peg.3617